# De Novo Triacylglycerol Biosynthesis TG(21:0/15:0/i-17:0) (SMP0105791, PW106832)

Organism: Rattus norvegicus
Category: Metabolic

## Description
A triglyceride (TG, triacylglycerol, TAG, or triacylglyceride) is an ester derived from glycerol and three fatty acids. Triglycerides are the main constituents of body fat in humans and other animals, as well as vegetable fat. They are also present in the blood to enable the bidirectional transference of adipose fat and blood glucose from the liver, and are a major component of human skin oils (Wikipedia). De novo biosynthesis of triglycerides is also known as the phosphatidic acid pathway, and it is mainly associated with the liver and adipose tissue. All membrane-localized enzymes are coloured dark green in the image. First, dihydroxyacetone phosphate (or glycerone phosphate) from glycolysis is used by the cytosolic enzyme glycerol-3-phosphate dehydrogenase [NAD(+)] to synthesize sn-glycerol 3-phosphate. Second, the mitochondrial outer membrane enzyme glycerol-3-phosphate acyltransferase esterifies an acyl-group to the sn-1 position of sn-glycerol 3-phosphate to form 1-acyl-sn-glycerol 3-phosphate (lysophosphatidic acid or LPA). The next three steps are localized to the endoplasmic reticulum membrane. The enzyme 1-acyl-sn-glycerol-3-phosphate acyltransferase converts LPA into phosphatidic acid (1,2-diacyl-sn-glycerol 3-phosphate) by esterifying an acyl-group to the sn-2 position of the glycerol backbone. Next, magnesium-dependent phosphatidate phosphatase catalyzes the conversion of phosphatidic acid into diacylglycerol. Last, the enzyme diacylglycerol O-acyltransferase synthesizes triacylglycerol from diacylglycerol and a fatty acyl-CoA.

## Reactions
1. NADH + Dihydroxyacetone phosphate + Hydrogen Ion => NAD + Glycerol 3-phosphate; enzyme: Glycerol-3-phosphate dehydrogenase [NAD(+)], cytoplasmic (Gpd1l)
2. Heneicosanoyl-CoA + Glycerol 3-phosphate => Coenzyme A + LPA(21:0/0:0); enzyme: Glycerol-3-phosphate acyltransferase 2, mitochondrial (Gpat2)
3. Transport: LPA(21:0/0:0) [Mitochondrial Outer Membrane] => LPA(21:0/0:0) [Endoplasmic Reticulum Membrane]
4. LPA(21:0/0:0) + Pentadecanoyl-CoA => Coenzyme A + PA(21:0/15:0); enzyme: 1-acylglycerol-3-phosphate O-acyltransferase 1
5. Water + PA(21:0/15:0) => DG(21:0/15:0/0:0) + Phosphate; enzyme: Lipin 2
6. DG(21:0/15:0/0:0) + Isoheptadecanoyl-CoA => Coenzyme A + TG(21:0/15:0/i-17:0); enzyme: Diacylglycerol O-acyltransferase (Dgat1)

## Linked pathways
Glycolysis via Dihydroxyacetone phosphate

## Proteins
Glycerol-3-phosphate dehydrogenase [NAD(+)] (Gpd1l, D3ZAP9); Glycerol-3-phosphate acyltransferase 2, mitochondrial (Gpat2, D3ZI76); 1-acylglycerol-3-phosphate O-acyltransferase 1; Lipin 2; Diacylglycerol O-acyltransferase 1 (Dgat1, Q9ERM3)

## Metabolites
Coenzyme A; DG(21:0/15:0/0:0); Dihydroxyacetone phosphate; Glycerol 3-phosphate; Heneicosanoyl-CoA; Hydrogen Ion; Isoheptadecanoyl-CoA; LPA(21:0/0:0); NAD; NADH; PA(21:0/15:0); Pentadecanoyl-CoA; Phosphate; TG(21:0/15:0/i-17:0); Water